Fatty Acid Biosynthesis (SMP0448368)

Organism: Buchnera aphidicola str. Cc (Cinara cedri)
Category: Metabolite Pathway / Metabolic
Propagated by homology from SMP0000919

Description
The fatty acid biosynthesis starts from acetyl-CoA reacting either with a holo-[acp] through a 3-oxoacyl-[acp] synthase 3 resulting in an acetyl-[acp] or react with hydrogen carbonate through an ATP driven acetyl-CoA carboxylase resulting in a malonyl-CoA. Malonyl-CoA reacts with a holo-acp] through a malonyl-CoA-ACP transacylase resulting in a malonyl-[acp]. This compound can react with a KASI protein resulting in an acetyl-[acp]. A malonyl-[acp] can also react with an acetyl-[acp] through KASI and KASII or with acetyl-CoA through a beta-ketoacyl-ACP synthase to produce an acetoacetyl-[acp]. An acetoacetyl-[acp] is also known as a 3-oxoacyl-[acp]. A 3-oxoacyl-[acp] is reduced through a NDPH mediated 3-oxoacyl-[acp] reductase resulting in a (3R)-3-hydroxyacyl-[acp] (R3 hydroxydecanoyl-[acp]) which can either join the fatty acid metabolism, be dehydrated by an 3R-hydroxymyristoyl-[acp] dehydratase to produce a trans-2-enoyl-[acp] or be dehydrated by a hydroxydecanoyl-[acp] to produce a trans-delta2 decenoyl-[acp]. Trans-2-enoyl-[acp] is reduced by a NADH driven enoyl-[acp] reductase resulting in a 2,3,4-saturated fatty acyl-[acp]. This product then reacts with malonyl-[acp] through KASI and KASII resulting in a holo-acyl carrier protein and a 3- oxoacyl-[acp]. Trans-delta2 decenoyl-[acp] reacts with a 3-hydroxydecanoyl-[acp] dehydrase producing a cis-delta 3-decenoyl-ACP. This product then reacts with KASI to produce a 3-oxo-cis-delta5-dodecenoyl-[acp], which in turn is reduced by a NADPH driven 3-oxoacyl-[acp] resulting in a 3R-hydroxy cis delta5-dodecenoyl-acp. This product is dehydrated by a (3R)-hydroxymyristoyl-[acp] dehydratase resulting in a trans-delta 3- cis-delta 5-dodecenoyl-[acp] which in turn is reduced by a NADH driven enoyl-[acp] reductase resulting in a cis-delta5-dodecenoyl-acp which becomes a metabolite of fatty acid metabolism